One subsystem of Leaf371 (apachecolab/GEM-Generation-Pipeline), a genome-scale metabolic model of an organism or community that the file does not name: 15 reactions and 17 genes.

reaction | equation | compartment | EC | gene rule | PMID
PPD2CSPp spontaneous cyclization reaction | 6-Amino-2-oxohexanoate → Delta1-Piperideine-2-carboxylate + H_2O | cytosol | - | none (spontaneous) | -
L PipecolateNADP 2 oxidoreductase | Delta1-Piperideine-2-carboxylate + H+ + Nicotinamide adenine dinucleotide phosphate - reduced → L-pipecolic acid; piperidine-2-carboxylic acid + Nicotinamide adenine dinucleotide phosphate | cytosol | 1.5.1.1, 1.5.1.21, 1.5.1.25 | WP_062595703.1 | -
L Pipecolateoxygen 1 6 oxidoreductase | L-pipecolic acid; piperidine-2-carboxylic acid + O_2 → Hydrogen peroxide + H+ + 2,3,4,5-Tetrahydropyridine-2-carboxylate | cytosol | 1.5.3.7 | WP_062592416.1 | -
L-aminoadipate-semialdehyde dehydrogenase (NADH) | L 2 Aminoadipate 6 semialdehyde + H_2O + Nicotinamide adenine dinucleotide → L 2 Aminoadipate + 2 H+ + Nicotinamide adenine dinucleotide - reduced | cytosol | 1.2.1.31 | WP_062593618.1 | -
2 aminoadipate transaminase | 2 Oxoadipate + L-Glutamate ⇌ L 2 Aminoadipate + 2-Oxoglutarate | cytosol | 2.6.1.39 | WP_062593009.1 or WP_062596446.1 | -
E N-acetyl-L,L-diaminopimelate aminotransferase | L-Glutamate + N-Acetyl-L-2-amino-6-oxopimelate ⇌ 2-Oxoglutarate + N6-Acetyl-LL-2,6-diaminoheptanedioate | cytosol | 2.6.1.- | WP_062595192.1 | -
Succinyldiaminopimelate transaminase | 2-Oxoglutarate + N-Succinyl-LL-2,6-diaminoheptanedioate ⇌ L-Glutamate + N-Succinyl-2-L-amino-6-oxoheptanedioate | cytosol | 2.6.1.17 | WP_062595192.1 or WP_062596285.1 or WP_062596446.1 | -
N-acetyl-L,L-diaminopimelate deacetylase | H_2O + N6-Acetyl-LL-2,6-diaminoheptanedioate ⇌ LL-2,6-Diaminoheptanedioate + Acetate | cytosol | 3.5.1.47 | WP_062595698.1 | -
Diaminopimelate epimerase | LL-2,6-Diaminoheptanedioate ⇌ Meso-2,6-Diaminoheptanedioate | cytosol | 5.1.1.7 | WP_062596327.1 | -
Diaminopimelate decarboxylase | Meso-2,6-Diaminoheptanedioate + H+ → CO_2 + L-Lysine | cytosol | 4.1.1.20 | WP_062595670.1 | -
Succinyl-diaminopimelate desuccinylase | H_2O + N-Succinyl-LL-2,6-diaminoheptanedioate → LL-2,6-Diaminoheptanedioate + Succinate | cytosol | 3.5.1.18 | WP_062595241.1 | -
Tetrahydrodipicolinate succinylase | H_2O + Succinyl-CoA + 2,3,4,5-Tetrahydrodipicolinate → Coenzyme A + N-Succinyl-2-L-amino-6-oxoheptanedioate | cytosol | 2.3.1.117 | WP_062595237.1 | -
Dihydrodipicolinate synthase | L-Aspartate 4-semialdehyde + Pyruvate → 2,3-Dihydrodipicolinate + 2 H_2O + H+ | cytosol | - | WP_062592606.1 or WP_062592608.1 or WP_062594756.1 | -
Dihydrodipicolinate reductase (NADPH) | 2,3-Dihydrodipicolinate + H+ + Nicotinamide adenine dinucleotide phosphate - reduced → Nicotinamide adenine dinucleotide phosphate + 2,3,4,5-Tetrahydrodipicolinate | cytosol | 1.3.1.26 | WP_062595444.1 | -
ODH2E | 2 Oxoadipate + Coenzyme A + Nicotinamide adenine dinucleotide → CO_2 + Glutaryl-CoA mitochondria + Nicotinamide adenine dinucleotide - reduced | cytosol | - | WP_062596280.1 | -

Subsystem: Lysine metabolism